bin_011 (David-Lee86/min-com-choc): UMP biosynthesis II
Organism: an organism or community that the file does not name
6 reactions and 22 genes.

- 2 ATP + L-glutamine + hydrogencarbonate + H2O -> L-glutamate + carbamoyl phosphate + 2 ADP + phosphate + 2 H+ in the cytosol. Carbon-dioxide:L-glutamine amido-ligase (ADP-forming,, encoded by (bin_011_contig18_1531_2535_+) or (bin_011_contig21_95301_96173_-) or (bin_011_contig24_3984_4487_-) or (bin_011_contig18_105_254_+) or (bin_011_contig18_806_1519_+) or (bin_011_contig24_5746_6228_-) or (bin_011_contig21_96178_97419_-) or (bin_011_contig24_3455_3997_-) or (bin_011_contig21_94915_95145_-) or (bin_011_contig18_594_893_+) or (bin_011_contig24_6345_6632_-) or (bin_011_contig24_7541_7711_-) or (bin_011_contig21_97421_98503_-) or (bin_011_contig24_4445_5749_-) or (bin_011_contig24_6632_7294_-).
- L-aspartate + carbamoyl phosphate -> H+ + N-carbamoyl-L-aspartate + phosphate in the cytosol. Carbamoyl-phosphate:L-aspartate carbamoyltransferase, encoded by bin_011_contig24_8986_9966_-.
- H+ + N-carbamoyl-L-aspartate -> (S)-dihydroorotate + H2O in the cytosol. (S)-Dihydroorotate amidohydrolase, encoded by bin_011_contig24_7713_9002_-.
- (S)-dihydroorotate + fumarate -> orotate + succinate in the cytosol. (S)-Dihydroorotate:oxygen oxidoreductase, encoded by (bin_011_contig24_2529_2864_-) or (bin_011_contig24_2969_3442_-).
- 5-phospho-α-D-ribose 1-diphosphate + orotate -> orotidine 5'-phosphate + diphosphate in the cytosol. Orotidine-5'-phosphate:pyrophosphate phosphoribosyltransferase, encoded by bin_011_contig6_197078_197461_+.
- H+ + orotidine 5'-phosphate -> CO2 + UMP in the cytosol. Orotidine-5'-phosphate carboxy-lyase, encoded by (bin_011_contig6_196392_196832_+) or (bin_011_contig6_196102_196395_+).

Genes: bin_011_contig18_1531_2535_+, bin_011_contig21_95301_96173_-, bin_011_contig24_3984_4487_-, bin_011_contig18_105_254_+, bin_011_contig18_806_1519_+, bin_011_contig24_5746_6228_-, bin_011_contig21_96178_97419_-, bin_011_contig24_3455_3997_-, bin_011_contig21_94915_95145_-, bin_011_contig18_594_893_+, bin_011_contig24_6345_6632_-, bin_011_contig24_7541_7711_-, bin_011_contig21_97421_98503_-, bin_011_contig24_4445_5749_-, bin_011_contig24_6632_7294_-, bin_011_contig24_2529_2864_-, bin_011_contig24_2969_3442_-, bin_011_contig6_196392_196832_+, bin_011_contig6_196102_196395_+, bin_011_contig6_197078_197461_+, bin_011_contig24_8986_9966_-, bin_011_contig24_7713_9002_-